GCA_003315195.1 (dienerlab/2026_strain_course): Reactions with no subsystem (part 1 of 3)
Organism: an organism or community that the file does not name
388 reactions and 104 genes.

reaction | equation | compartment | EC | gene rule | PMID
rxn05146_c0: ATP phosphohydrolase (polar-amino-acid-importing) | H2O [cytosol] + ATP [cytosol] + L-Glutamate [extracellular space] → Phosphate [cytosol] + H+ [cytosol] + ADP [cytosol] + L-Glutamate [cytosol] | several | 3.6.3.21 | QNRV01000001_1_198 or QNRV01000002_1_14 or QNRV01000005_1_65 or QNRV01000008_1_51 or QNRV01000023_1_4 | -
rxn05297_c0: GLUt2 | L-Glutamate [extracellular space] + H+ [extracellular space] ⇌ H+ [cytosol] + L-Glutamate [cytosol] | several | - | QNRV01000001_1_15 or QNRV01000006_1_41 or QNRV01000012_1_30 | -
rxn05298_c0: Na+/glutamate symport | L-Glutamate [extracellular space] + Na+ [extracellular space] ⇌ L-Glutamate [cytosol] + Na+ [cytosol] | several | - | QNRV01000001_1_15 or QNRV01000006_1_41 or QNRV01000012_1_30 | -
bio1: Bacterial Gram-negative biomass reaction | 34.9229 H2O + 40.1655 ATP + 0.00338811 NAD + 0.00729445 Fe2+ + 0.00729445 fe3 + 0.00338811 GSH + 0.00338811 NADP + 0.249808 L-Glutamate + 0.249808 L-Glutamine + 0.136423 UTP + 0.00338811 FAD + 0.145888 L-Methionine + 0.00338811 S-Adenosyl-L-methionine + 0.00338811 CoA + 0.487625 L-Alanine + 0.00338811 Heme + 0.203372 GTP + 0.228824 L-Aspartate + 0.581552 Glycine + 0.325749 L-Lysine + 0.228824 L-Asparagine + 0.00729445 Sulfate + 0.00338811 Riboflavin + 0.280784 L-Arginine + 0.126318 CTP + 0.204842 L-Serine + 0.00338811 TPP + 0.0539585 L-Tryptophan + 0.175865 L-Phenylalanine + 0.130899 L-Tyrosine + 0.240815 L-Threonine + 0.0869331 L-Cysteine + 0.00338811 Tetrahydrofolate + 0.00338811 10-Formyltetrahydrofolate + 0.427671 L-Leucine + 0.0246833 dATP + 0.0899308 L-Histidine + 0.401691 L-Valine + 0.209839 L-Proline + 0.0254861 dGTP + 0.0246833 TTP + 0.275788 L-Isoleucine + 0.0254861 dCTP + 0.013799 Bactoprenyl diphosphate + 0.00729445 Mn2+ + 0.00729445 Zn2+ + 0.00338811 Putrescine + 0.00729445 Co2+ + 0.00338811 Spermidine + 0.00338811 ACP + 0.00729445 Ca2+ + 0.00729445 Cu2+ + 0.00729445 K+ + 0.00338811 Menaquinone 8 + 0.00338811 2-Demethylmenaquinone 8 + 0.00729445 Mg + 0.0104044 phosphatidylethanolamine dioctadecanoyl + 0.0104044 Diisoheptadecanoylphosphatidylethanolamine + 0.0104044 Dianteisoheptadecanoylphosphatidylethanolamine + 0.00729445 Cl- + 0.00338811 5-Methyltetrahydrofolate + 0.00338811 Pyridoxal phosphate + 0.00338811 Calomide + 0.00338811 Siroheme + 0.0104044 Phosphatidylglycerol dioctadecanoyl + 0.0104044 Stearoylcardiolipin (B. subtilis) + 0.0104044 Diisoheptadecanoylphosphatidylglycerol + 0.0104044 Isoheptadecanoylcardiolipin (B. subtilis) + 0.0104044 Dianteisoheptadecanoylphosphatidylglycerol + 0.0104044 Anteisoheptadecanoylcardiolipin (B. subtilis) + 0.013799 core oligosaccharide lipid A + 0.013799 Peptidoglycan polymer (n subunits) → 0.731928 PPi + 39.9927 Phosphate + 40 H+ + 40 ADP + 0.00338811 apo-ACP + 0.00338811 Dimethylbenzimidazole + 0.00338811 Cobinamide + 0.013799 Peptidoglycan polymer (n-1 subunits) + Biomass | cytosol | - | - | -
rxn02897_c0: Nicotinate-nucleotide:dimethylbenzimidazole phospho-D-ribosyltransferase | Nicotinate ribonucleotide + Dimethylbenzimidazole ⇌ H+ + Niacin + alpha-Ribazole 5'-phosphate | cytosol | 2.4.2.21 | - | -
rxn03150_c0: alpha-ribazole 5-phosphate phosphatase | H2O + alpha-Ribazole 5'-phosphate → Phosphate + alpha-Ribazole | cytosol | 3.1.3.73 | - | -
rxn03538_c0: Adenosylcobalamin 5'-phosphate synthase | alpha-Ribazole + Adenosylcobinamide-GDP ⇌ H+ + GMP + Calomide | cytosol | 2.7.8.26 | - | -
rxn05029_c0: ATP:cobinamide Cobeta-adenosyltransferase | ATP + Cobinamide ⇌ Triphosphate + Adenosyl cobinamide | cytosol | 2.5.1.17 | - | -
rxn03536_c0: Adenosyl cobinamide kinase | ATP + Adenosyl cobinamide → H+ + ADP + Adenosyl cobinamide phosphate | cytosol | 2.7.1.156 | - | -
rxn03537_c0: Adenosyl cobinamide phosphate guanyltransferase | GTP + Adenosyl cobinamide phosphate ⇌ PPi + Adenosylcobinamide-GDP | cytosol | 2.7.7.62 | - | -
rxn06023_c0: CoA:apo-[acyl-carrier-protein] pantetheinephosphotransferase | CoA + apo-ACP ⇌ H+ + Adenosine 3-5-bisphosphate + ACP | cytosol | 2.7.8.-, 2.7.8.7 | - | -
rxn00137_c0: Adenosine 3',5'-bisphosphate 3'-phosphohydrolase | H2O + Adenosine 3-5-bisphosphate → Phosphate + AMP | cytosol | 3.1.3.7 | - | -
rxn08084_c0: 1-tetradecanoyl-sn-glycerol 3-phosphate O-acyltransferase (n-C14:0) | H+ + Myristoyl-ACP + 1-tetradecanoyl-sn-glycerol 3-phosphate ⇌ ACP + 1,2-ditetradecanoyl-sn-glycerol 3-phosphate | cytosol | 2.3.1.51 | - | -
rxn10199_c0: Peptidoglycan subunit synthesis | Undecaprenyl-diphospho-N-acetylmuramoyl--N-acetylglucosamine-L-ala-D-glu-meso-2-6-diaminopimeloyl-D-ala-D-ala + Peptidoglycan polymer (n-1 subunits) ⇌ Bactoprenyl diphosphate + Peptidoglycan polymer (n subunits) | cytosol | - | - | -
rxn07441_c0: LL-2,6-diaminoheptanedioate:2-oxoglutarate aminotransferase | 2-Oxoglutarate + LL-2,6-Diaminopimelate ⇌ H2O + H+ + L-Glutamate + tetrahydrodipicolinate | cytosol | 2.6.1.83 | - | -
rxn00317_c0: L-Lysine:2-oxoglutarate 6-aminotransferase | 2-Oxoglutarate + L-Lysine ⇌ L-Glutamate + 2-Aminoadipate 6-semialdehyde | cytosol | 2.6.1.36 | - | -
rxn00657_c0: beta-alanine:2-oxoglutarate aminotransferase | 2-Oxoglutarate + beta-Alanine ⇌ L-Glutamate + 3-Oxopropanoate | cytosol | 2.6.1.120 | - | -
rxn01423_c0: L-2-Aminoadipate:2-oxoglutarate aminotransferase | 2-Oxoglutarate + L-2-Aminoadipate ⇌ L-Glutamate + 2-Oxoadipate | cytosol | 2.6.1.39 | - | -
rxn01204_c0: 4-Aminobutanoate:2-oxoglutarate aminotransferase | 2-Oxoglutarate + GABA ⇌ L-Glutamate + 4-Oxobutanoate | cytosol | 2.6.1.19 | - | -
rxn04782_c0: rxn04782 | H+ + 3-Oxopropanoate → CO2 + Acetaldehyde | cytosol | 4.2.1.155 | - | -
rxn08032_c0: acetaldehyde transport via diffusion (extracellular to periplasm) | Acetaldehyde [cytosol] ⇌ Acetaldehyde [extracellular space] | several | - | - | -
rxn39252_c0: 5-deoxyribulose-1-phosphate aldolase | 5-deoxy-D-ribulose-1-phosphate-c0 ⇌ Acetaldehyde + Glycerone-phosphate | cytosol | 4.1.2.62 | - | -
rxn01174_c0: 3-hydroxypropanoate:NAD+ oxidoreductase | NAD + Hydracrylic acid ⇌ H+ + NADH + 3-Oxopropanoate | cytosol | 1.1.1.59 | - | -
rxn02227_c0: L-2-Aminoadipate-6-semialdehyde:NADP+ 6-oxidoreductase | H2O + NADP + 2-Aminoadipate 6-semialdehyde ⇌ 2 H+ + NADPH + L-2-Aminoadipate | cytosol | 1.2.1.31 | - | -
rxn05147_c0: D-Glucose-ABC transport | H2O [cytosol] + ATP [cytosol] + D-Glucose [extracellular space] → Phosphate [cytosol] + H+ [cytosol] + ADP [cytosol] + D-Glucose [cytosol] | several | 7.5.2.- | QNRV01000014_1_46 | -
rxn01171_c0: D-glucose 1-epimerase | D-Glucose ⇌ beta-D-Glucose | cytosol | 5.1.3.3 | - | -
rxn01109_c0: beta-D-Glucose:NADP+ 1-oxoreductase | NADP + beta-D-Glucose ⇌ H+ + NADPH + Gluconolactone | cytosol | 1.1.1.119, 1.1.1.360 | - | -
rxn05149_c0: ABC-type manganese permease complex | H2O [cytosol] + ATP [cytosol] + Mn2+ [extracellular space] → Phosphate [cytosol] + H+ [cytosol] + ADP [cytosol] + Mn2+ [cytosol] | several | 3.6.3.35, 3.A.1.15.-, 7.2.2.c | QNRV01000031_1_20 | -
rxn05618_c0: manganese transport in via proton antiport | 2 H+ [cytosol] + Mn2+ [extracellular space] ⇌ Mn2+ [cytosol] + 2 H+ [extracellular space] | several | 2.A.55.-.- | - | -
rxn05152_c0: ATP phosphohydrolase (polar-amino-acid-importing) | H2O [cytosol] + ATP [cytosol] + L-Aspartate [extracellular space] → Phosphate [cytosol] + H+ [cytosol] + ADP [cytosol] + L-Aspartate [cytosol] | several | 3.6.3.21 | QNRV01000001_1_198 or QNRV01000002_1_14 or QNRV01000005_1_65 or QNRV01000008_1_51 or QNRV01000023_1_4 | -
rxn05217_c0: Aspartate-H+ symport | L-Aspartate [extracellular space] + H+ [extracellular space] ⇌ H+ [cytosol] + L-Aspartate [cytosol] | several | - | QNRV01000001_1_15 or QNRV01000001_1_210 or QNRV01000004_1_25 or QNRV01000012_1_30 or QNRV01000021_1_46 or QNRV01000025_1_32 or QNRV01000025_1_33 or QNRV01000041_1_3 | -
rxn05153_c0: sulfate-transporting ATPase | H2O [cytosol] + ATP [cytosol] + Sulfate [extracellular space] → Phosphate [cytosol] + H+ [cytosol] + ADP [cytosol] + Sulfate [cytosol] | several | 3.6.3.25 | QNRV01000001_1_151 or QNRV01000001_1_152 or QNRV01000001_1_153 | -
rxn05651_c0: sulfate transport in via proton symport | Sulfate [extracellular space] + 2 H+ [extracellular space] ⇌ 2 H+ [cytosol] + Sulfate [cytosol] | several | 2.A.53.-.- | QNRV01000016_1_23 or QNRV01000033_1_1 | -
rxn12811_c0: sulfate transport via sodium symport | Sulfate [extracellular space] + 2 Na+ [extracellular space] ⇌ Sulfate [cytosol] + 2 Na+ [cytosol] | several | - | QNRV01000016_1_23 or QNRV01000033_1_1 | -
rxn05156_c0: ornithine transport via ABC system | H2O [cytosol] + ATP [cytosol] + Ornithine [extracellular space] → Phosphate [cytosol] + H+ [cytosol] + ADP [cytosol] + Ornithine [cytosol] | several | 3.6.3.21 | QNRV01000005_1_65 or QNRV01000008_1_51 or QNRV01000023_1_4 | -
rxn00470_c0: L-ornithine carboxy-lyase (putrescine-forming) | H+ + Ornithine → CO2 + Putrescine | cytosol | 4.1.1.17 | - | -
rxn13392_c0: putrescine transport in via proton antiport, irreversible | Putrescine [cytosol] + H+ [extracellular space] → H+ [cytosol] + Putrescine [extracellular space] | several | - | QNRV01000014_1_12 or QNRV01000014_1_22 or QNRV01000014_1_25 or QNRV01000014_1_29 or QNRV01000014_1_30 | -
rxn05163_c0: putrescine transport via ABC system | H2O [cytosol] + ATP [cytosol] + Putrescine [extracellular space] → Phosphate [cytosol] + H+ [cytosol] + ADP [cytosol] + Putrescine [cytosol] | several | 3.6.3.31 | QNRV01000001_1_154 or QNRV01000016_1_10 or QNRV01000027_1_15 or QNRV01000039_1_15 | -
rxn00856_c0: putrescine:2-oxoglutarate aminotransferase | 2-Oxoglutarate + Putrescine → L-Glutamate + 4-Aminobutanal | cytosol | 2.6.1.82 | - | -
rxn05687_c0: Transport of putrescine, extracellular | Putrescine [extracellular space] + H+ [extracellular space] → H+ [cytosol] + Putrescine [cytosol] | several | - | QNRV01000014_1_12 or QNRV01000014_1_22 or QNRV01000014_1_25 or QNRV01000014_1_29 or QNRV01000014_1_30 | -
rxn05628_c0: Arginine permease | Ornithine [extracellular space] + H+ [extracellular space] ⇌ H+ [cytosol] + Ornithine [cytosol] | several | - | - | -
rxn00469_c0: N2-Acetyl-L-ornithine amidohydrolase | H2O + N-Acetylornithine ⇌ Acetate + Ornithine | cytosol | 3.5.1.16 | - | -
rxn05488_c0: acetate reversible transport via proton symport | H+ [extracellular space] + Acetate [extracellular space] ⇌ H+ [cytosol] + Acetate [cytosol] | several | 2.A.1.13.- | QNRV01000001_1_15 or QNRV01000002_1_100 or QNRV01000002_1_101 or QNRV01000002_1_99 or QNRV01000012_1_30 or QNRV01000021_1_48 or QNRV01000031_1_11 or QNRV01000047_1_1 | -
rxn08062_c0: Na+/Acetate symport (periplasm) | Na+ [extracellular space] + Acetate [extracellular space] ⇌ Acetate [cytosol] + Na+ [cytosol] | several | - | QNRV01000001_1_15 or QNRV01000002_1_100 or QNRV01000002_1_101 or QNRV01000002_1_99 or QNRV01000012_1_30 or QNRV01000021_1_48 or QNRV01000031_1_11 or QNRV01000047_1_1 | -
rxn15972_c0: N-acetyl-L-citrulline amidohydrolase | H2O + N-Acetyl-L-citrulline ⇌ Acetate + Citrulline | cytosol | 3.5.1.16 | - | -
rxn05158_c0: ATP phosphohydrolase (glycerol-3-phosphate-importing) | H2O [cytosol] + ATP [cytosol] + Glycerol-3-phosphate [extracellular space] → Phosphate [cytosol] + H+ [cytosol] + ADP [cytosol] + Glycerol-3-phosphate [cytosol] | several | 3.6.3.20, 7.6.2.j | QNRV01000014_1_46 or QNRV01000016_1_10 or QNRV01000039_1_15 | -
rxn09113_c0: Phosphatidylglycerol synthase (n-C18:0) | Glycerol-3-phosphate + CDP-1,2-dioctadecanoylglycerol → CMP + Phosphatidylglycerophosphate dioctadecanoyl | cytosol | 2.7.8.5 | - | -
rxn09106_c0: phosphatidylglycerol phosphate phosphatase (n-C18:0) | H2O + Phosphatidylglycerophosphate dioctadecanoyl → Phosphate + H+ + Phosphatidylglycerol dioctadecanoyl | cytosol | 3.1.3.27 | - | -
rxn10336_c0: stearoyl-cardiolipin synthase | 2 Phosphatidylglycerol dioctadecanoyl ⇌ Glycerol + Stearoylcardiolipin (B. subtilis) | cytosol | - | - | -
rxn10337_c0: isoheptadecanoyl-cardiolipin synthase | 2 Diisoheptadecanoylphosphatidylglycerol ⇌ Glycerol + Isoheptadecanoylcardiolipin (B. subtilis) | cytosol | - | - | -
rxn10338_c0: anteisoheptadecanoyl-cardiolipin synthase | 2 Dianteisoheptadecanoylphosphatidylglycerol ⇌ Glycerol + Anteisoheptadecanoylcardiolipin (B. subtilis) | cytosol | - | - | -
rxn00762_c0: glycerol:NAD+ 2-oxidoreductase | NAD + Glycerol ⇌ H+ + NADH + Glycerone | cytosol | 1.1.1.6 | - | -
rxn10205_c0: isoheptadecanoyl-glycerol-3-phosphate O-acyltransferase | Glycerol-3-phosphate + fa11coa → CoA + 1-isoheptadecanoyl-sn-glycerol 3-phosphate | cytosol | 2.3.1.15 | - | -
rxn10214_c0: isoheptadecanoyl-1-acylglycerol-3-phosphate O-acyltransferase | fa11coa + 1-isoheptadecanoyl-sn-glycerol 3-phosphate → H+ + CoA + 1,2-diisoheptadecanoyl-sn-glycerol 3-phosphate | cytosol | 2.3.1.51 | - | -
rxn10220_c0: isoheptadecanoyl-phosphatidate cytidylyltransferase | CTP + 1,2-diisoheptadecanoyl-sn-glycerol 3-phosphate ⇌ PPi + H+ + CDP-1,2-diisoheptadecanoylglycerol | cytosol | 2.7.7.41 | - | -
rxn10226_c0: isoheptadecanoyl-CDPdiacylglycerol-serine O-phosphatidyltransferase | L-Serine + CDP-1,2-diisoheptadecanoylglycerol → 2 H+ + CMP + Diisoheptadecanoylphosphatidylserine | cytosol | 2.7.8.8 | - | -
rxn10259_c0: isoheptadecanoyl-CDPdiacylglycerol:sn-glycerol-3-phosphate 3-phosphatidyltransferase | Glycerol-3-phosphate + CDP-1,2-diisoheptadecanoylglycerol ⇌ CMP + Diisoheptadecanoylphosphatidylglycerophosphate | cytosol | 2.7.8.5 | - | -
rxn10265_c0: isoheptadecanoyl-Phosphatidylglycerophosphate phosphohydrolase | H2O + Diisoheptadecanoylphosphatidylglycerophosphate → Phosphate + H+ + Diisoheptadecanoylphosphatidylglycerol | cytosol | 3.1.3.27 | - | -
rxn10206_c0: anteisoheptadecanoyl-glycerol-3-phosphate O-acyltransferase | Glycerol-3-phosphate + fa12coa → CoA + 1-anteisoheptadecanoyl-sn-glycerol 3-phosphate | cytosol | 2.3.1.15 | - | -
rxn10215_c0: anteisoheptadecanoyl-1-acylglycerol-3-phosphate O-acyltransferase | fa12coa + 1-anteisoheptadecanoyl-sn-glycerol 3-phosphate → H+ + CoA + 1,2-dianteisoheptadecanoyl-sn-glycerol 3-phosphate | cytosol | 2.3.1.51 | - | -
rxn10221_c0: anteisoheptadecanoyl-phosphatidate cytidylyltransferase | CTP + 1,2-dianteisoheptadecanoyl-sn-glycerol 3-phosphate ⇌ PPi + H+ + CDP-1,2-dianteisoheptadecanoylglycerol | cytosol | 2.7.7.41 | - | -
rxn10227_c0: anteisoheptadecanoyl-CDPdiacylglycerol-serine O-phosphatidyltransferase | L-Serine + CDP-1,2-dianteisoheptadecanoylglycerol → 2 H+ + CMP + Dianteisoheptadecanoylphosphatidylserine | cytosol | 2.7.8.8 | - | -
rxn10260_c0: anteisoheptadecanoyl-CDPdiacylglycerol:sn-glycerol-3-phosphate 3-phosphatidyltransferase | Glycerol-3-phosphate + CDP-1,2-dianteisoheptadecanoylglycerol ⇌ CMP + Dianteisoheptadecanoylphosphatidylglycerophosphate | cytosol | 2.7.8.5 | - | -
rxn10266_c0: anteisoheptadecanoyl-Phosphatidylglycerophosphate phosphohydrolase | H2O + Dianteisoheptadecanoylphosphatidylglycerophosphate → Phosphate + H+ + Dianteisoheptadecanoylphosphatidylglycerol | cytosol | 3.1.3.27 | - | -
rxn05162_c0: D-galactose transport via ABC system | H2O [cytosol] + ATP [cytosol] + Galactose [extracellular space] → Phosphate [cytosol] + H+ [cytosol] + ADP [cytosol] + Galactose [cytosol] | several | - | - | -
rxn05167_c0: D-xylose transport via ABC system | H2O [cytosol] + ATP [cytosol] + Xylose [extracellular space] → Phosphate [cytosol] + H+ [cytosol] + ADP [cytosol] + Xylose [cytosol] | several | - | QNRV01000027_1_18 or QNRV01000039_1_15 | -
rxn05168_c0: nonpolar-amino-acid-transporting ATPase | H2O [cytosol] + ATP [cytosol] + L-Valine [extracellular space] → Phosphate [cytosol] + H+ [cytosol] + ADP [cytosol] + L-Valine [cytosol] | several | 3.6.3.22 | QNRV01000001_1_198 or QNRV01000005_1_65 or QNRV01000008_1_51 or QNRV01000023_1_4 | -
rxn05242_c0: L-valine transport in via sodium symport | L-Valine [extracellular space] + Na+ [extracellular space] ⇌ L-Valine [cytosol] + Na+ [cytosol] | several | - | QNRV01000009_1_46 or QNRV01000023_1_32 | -
rxn05669_c0: L-valine transport in via proton symport | L-Valine [extracellular space] + H+ [extracellular space] ⇌ H+ [cytosol] + L-Valine [cytosol] | several | - | QNRV01000009_1_46 or QNRV01000023_1_32 | -
rxn05171_c0: nitrate-transporting ATPase | H2O [cytosol] + ATP [cytosol] + Nitrate [extracellular space] → Phosphate [cytosol] + H+ [cytosol] + ADP [cytosol] + Nitrate [cytosol] | several | 3.6.3.26, 7.3.2.e | QNRV01000002_1_130 | -
rxn05175_c0: spermidine transport via ABC system | H2O [cytosol] + ATP [cytosol] + Spermidine [extracellular space] → Phosphate [cytosol] + H+ [cytosol] + ADP [cytosol] + Spermidine [cytosol] | several | 3.6.3.31 | QNRV01000001_1_154 or QNRV01000039_1_15 | -
rxn05176_c0: thiosulfate transport via ABC system | H2O [cytosol] + ATP [cytosol] + H2S2O3 [extracellular space] → Phosphate [cytosol] + H+ [cytosol] + ADP [cytosol] + H2S2O3 [cytosol] | several | 3.6.3.25, 7.3.2.d | QNRV01000001_1_151 or QNRV01000001_1_152 or QNRV01000001_1_153 | -
rxn05728_c0: Thiosulfate transport in via proton symport | H2S2O3 [extracellular space] + H+ [extracellular space] ⇌ H+ [cytosol] + H2S2O3 [cytosol] | several | - | - | -
rxn05177_c0: thiamine transport via ABC system | H2O [cytosol] + ATP [cytosol] + Thiamin [extracellular space] → Phosphate [cytosol] + H+ [cytosol] + ADP [cytosol] + Thiamin [cytosol] | several | 7.6.2.p | QNRV01000023_1_17 | -
rxn01538_c0: ATP:thiamine phosphotransferase | ATP + Thiamin → H+ + ADP + Thiamine phosphate | cytosol | 2.7.1.89 | - | -
rxn05188_c0: ferrichrome transport via ABC system | H2O [cytosol] + ATP [cytosol] + Ferrichrome [extracellular space] → Phosphate [cytosol] + H+ [cytosol] + ADP [cytosol] + Ferrichrome [cytosol] | several | - | QNRV01000027_1_32 | -
rxn05195_c0: ATP phosphohydrolase (ferric-ion-transporting) | H2O [cytosol] + ATP [cytosol] + fe3 [extracellular space] → Phosphate [cytosol] + H+ [cytosol] + ADP [cytosol] + fe3 [cytosol] | several | 3.6.3.30, 7.2.2.e | QNRV01000001_1_11 or QNRV01000004_1_27 or QNRV01000004_1_28 or QNRV01000014_1_46 or QNRV01000022_1_39 or QNRV01000039_1_13 | -
rxn05197_c0: Uracil permease | H+ [extracellular space] + Uracil [extracellular space] ⇌ H+ [cytosol] + Uracil [cytosol] | several | 2.A.40.-.- | QNRV01000002_1_9 | -
rxn12368_c0: transport of uracil [extraorganism-cytosol](secondary symport) | H+ [extracellular space] + Uracil [periplasm] ⇌ H+ [cytosol] + Uracil [cytosol] | several | - | QNRV01000002_1_9 | -
rxn00720_c0: 5,6-Dihydrouracil:NADP+ oxidoreductase | NADP + Hydrouracil ⇌ H+ + NADPH + Uracil | cytosol | 1.3.1.2 | - | -
rxn01799_c0: deoxyuridine:orthophosphate 2-deoxy-D-ribosyltransferase | Phosphate + Deoxyuridine ⇌ Uracil + deoxyribose-1-phosphate | cytosol | 2.4.2.1 | - | -
rxn01859_c0: Deoxyadenosine:orthophosphate ribosyltransferase | Phosphate + Deoxyadenosine ⇌ Adenine + deoxyribose-1-phosphate | cytosol | 2.4.2.1 | - | -
rxn01985_c0: Deoxyinosine:orthophosphate ribosyltransferase | Phosphate + Deoxyinosine ⇌ HYXN + deoxyribose-1-phosphate | cytosol | 2.4.2.1 | - | -
rxn05198_c0: Transport of cytidine, extracellular | H+ [extracellular space] + Cytidine [extracellular space] ⇌ H+ [cytosol] + Cytidine [cytosol] | several | - | QNRV01000027_1_18 | -
rxn10857_c0: cytidine transport in via sodium symport | Cytidine [extracellular space] + Na+ [extracellular space] ⇌ Cytidine [cytosol] + Na+ [cytosol] | several | - | QNRV01000027_1_18 | -
rxn05207_c0: Na+/malate symporter | L-Malate [extracellular space] + 2 Na+ [extracellular space] ⇌ L-Malate [cytosol] + 2 Na+ [cytosol] | several | - | QNRV01000001_1_15 or QNRV01000001_1_210 or QNRV01000004_1_25 or QNRV01000006_1_41 or QNRV01000006_1_69 or QNRV01000012_1_30 or QNRV01000021_1_46 or QNRV01000025_1_32 or QNRV01000025_1_33 or QNRV01000031_1_11 | -
rxn05605_c0: Maltose permease MAL31 | 2 H+ [extracellular space] + L-Malate [extracellular space] ⇌ 2 H+ [cytosol] + L-Malate [cytosol] | several | 2.A.56.-.- | QNRV01000001_1_15 or QNRV01000001_1_210 or QNRV01000004_1_25 or QNRV01000006_1_41 or QNRV01000006_1_69 or QNRV01000012_1_30 or QNRV01000021_1_46 or QNRV01000025_1_32 or QNRV01000025_1_33 or QNRV01000031_1_11 | -
rxn12446_c0: transport of malate [extraorganism-cytosol](secondary symport) TDT family | H+ [extracellular space] + L-Malate [periplasm] ⇌ H+ [cytosol] + L-Malate [cytosol] | several | - | QNRV01000001_1_15 or QNRV01000001_1_210 or QNRV01000004_1_25 or QNRV01000006_1_41 or QNRV01000006_1_69 or QNRV01000012_1_30 or QNRV01000021_1_46 or QNRV01000025_1_32 or QNRV01000025_1_33 or QNRV01000031_1_11 | -
rxn05210_c0: phosphate Na+ symporter | Phosphate [extracellular space] + 2 Na+ [extracellular space] ⇌ Phosphate [cytosol] + 2 Na+ [cytosol] | several | - | QNRV01000001_1_96 or QNRV01000009_1_9 | -
rxn05211_c0: Transport of citrate, extracellular | 3 H+ [extracellular space] + Citrate [extracellular space] ⇌ 3 H+ [cytosol] + Citrate [cytosol] | several | 2.A.1.6.- | QNRV01000010_1_24 | -
rxn12371_c0: transport of citrate [extraorganism-cytosol](secondary symport) | H+ [extracellular space] + Citrate [periplasm] ⇌ H+ [cytosol] + Citrate [cytosol] | several | - | QNRV01000010_1_24 | -
rxn05215_c0: Alanine-Sodium symporter | Na+ [extracellular space] + L-Alanine [extracellular space] ⇌ L-Alanine [cytosol] + Na+ [cytosol] | several | - | QNRV01000007_1_51 or QNRV01000007_1_70 or QNRV01000025_1_14 | -
rxn05496_c0: L-alanine transport in via proton symport | H+ [extracellular space] + L-Alanine [extracellular space] ⇌ H+ [cytosol] + L-Alanine [cytosol] | several | - | QNRV01000007_1_51 or QNRV01000007_1_70 or QNRV01000025_1_14 | -
rxn01253_c0: Pyridoxamine:pyruvate aminotransferase | Pyruvate + PM ⇌ L-Alanine + Pyridoxal | cytosol | 2.6.1.30 | - | -
rxn00124_c0: ATP:pyridoxal 5'-phosphotransferase | ATP + Pyridoxal → H+ + ADP + Pyridoxal phosphate | cytosol | 2.7.1.35 | - | -
rxn12666_c0: Pyridoxal transport | Pyridoxal [extracellular space] ⇌ Pyridoxal [cytosol] | several | - | - | -
rxn05219_c0: nonpolar-amino-acid-transporting ATPase | H2O [cytosol] + ATP [cytosol] + L-Methionine [extracellular space] → Phosphate [cytosol] + H+ [cytosol] + ADP [cytosol] + L-Methionine [cytosol] | several | 3.6.3.22 | QNRV01000001_1_112 or QNRV01000001_1_75 or QNRV01000058_1_1 | -
rxn09672_c0: L-methionine reversible transport via proton symport | H+ [extracellular space] + L-Methionine [extracellular space] ⇌ H+ [cytosol] + L-Methionine [cytosol] | several | - | - | -
rxn05221_c0: Na+/Proline-L symporter | Na+ [extracellular space] + L-Proline [extracellular space] ⇌ L-Proline [cytosol] + Na+ [cytosol] | several | - | QNRV01000004_1_40 | -
rxn05638_c0: L-proline transport in via proton symport | H+ [extracellular space] + L-Proline [extracellular space] ⇌ H+ [cytosol] + L-Proline [cytosol] | several | - | QNRV01000004_1_40 | -
rxn12451_c0: transport of l-proline [extraorganism-cytosol](secondary symport) | H+ [extracellular space] + L-Proline [periplasm] ⇌ H+ [cytosol] + L-Proline [cytosol] | several | - | QNRV01000004_1_40 | -
rxn13741_c0: proline oxidase | L-Proline + Ubiquinone-8 → H+ + 1-Pyrroline-5-carboxylate + Ubiquinol-8 | cytosol | 1.5.1.2 | - | -
rxn00929_c0: L-Proline:NAD+ 5-oxidoreductase | 2 H+ + NADH + 1-Pyrroline-5-carboxylate → NAD + L-Proline | cytosol | 1.5.1.2 | - | -
rxn05306_c0: PHEt6 | H+ [extracellular space] + L-Phenylalanine [extracellular space] ⇌ H+ [cytosol] + L-Phenylalanine [cytosol] | several | 2.A.3.1.- | QNRV01000001_1_49 or QNRV01000010_1_4 | -
rxn11337_c0: rxn11337 | H+ [extracellular space] + Phenylalanine [extracellular space] ⇌ H+ [cytosol] + L-Phenylalanine [cytosol] | several | - | - | -
rxn05307_c0: SERt2 | H+ [extracellular space] + L-Serine [extracellular space] ⇌ H+ [cytosol] + L-Serine [cytosol] | several | 2.A.42.-.- | QNRV01000022_1_37 | -
rxn09247_c0: L-serine via sodium symport (periplasm) | Na+ [extracellular space] + L-Serine [extracellular space] ⇌ L-Serine [cytosol] + Na+ [cytosol] | several | - | QNRV01000022_1_37 | -
rxn00423_c0: acetyl-CoA:L-serine O-acetyltransferase | Acetyl-CoA + L-Serine → CoA + O-Acetyl-L-serine | cytosol | 2.3.1.30 | - | -
rxn09210_c0: Phosphatidylserine syntase (n-C18:0) | L-Serine + CDP-1,2-dioctadecanoylglycerol → 2 H+ + CMP + phosphatidylserine dioctadecanoyl | cytosol | 2.7.8.8 | - | -
rxn00424_c0: L-Serine:glyoxylate aminotransferase | Glyoxalate + L-Serine ⇌ Glycine + Hydroxypyruvate | cytosol | 2.6.1.45 | - | -
rxn05582_c0: glycine transport in/out via proton symport | H+ [extracellular space] + Glycine [extracellular space] ⇌ H+ [cytosol] + Glycine [cytosol] | several | 2.A.3.1.- | QNRV01000007_1_70 or QNRV01000025_1_14 | -
rxn08661_c0: glycine transport in via sodium symport (periplasm) | Na+ [extracellular space] + Glycine [extracellular space] ⇌ Glycine [cytosol] + Na+ [cytosol] | several | - | QNRV01000007_1_70 or QNRV01000025_1_14 | -
rxn01011_c0: D-Glycerate:NAD+ 2-oxidoreductase | NAD + Glycerate ⇌ H+ + NADH + Hydroxypyruvate | cytosol | 1.1.1.26 | - | -
rxn05308_c0: Pantothenate reversible transport via proton symport | H+ [extracellular space] + PAN [extracellular space] ⇌ H+ [cytosol] + PAN [cytosol] | several | - | QNRV01000006_1_30 | -
rxn09165_c0: Pantothenate sodium symporter (periplasm) | Na+ [extracellular space] + PAN [extracellular space] ⇌ Na+ [cytosol] + PAN [cytosol] | several | - | QNRV01000006_1_30 | -
rxn12510_c0: ATP:pantothenate 4'-phosphotransferase | ATP + PAN → H+ + ADP + 4-phosphopantothenate | cytosol | 2.7.1.33 | - | -
rxn05312_c0: Inorganic phosphate transporter | Phosphate [extracellular space] + 2 H+ [extracellular space] ⇌ Phosphate [cytosol] + 2 H+ [cytosol] | several | 2.A.20.-.- | QNRV01000001_1_96 or QNRV01000009_1_9 | -
rxn05466_c0: Ammonia transport via diffusion | NH3 [extracellular space] ⇌ NH3 [cytosol] | several | - | QNRV01000001_1_159 | -
rxn05469_c0: pyruvate reversible transport via proton symport | H+ [extracellular space] + Pyruvate [extracellular space] ⇌ H+ [cytosol] + Pyruvate [cytosol] | several | - | QNRV01000038_1_3 or QNRV01000059_1_3 | -
rxn01307_c0: 2-dehydro-3-deoxy-L-pentonate glycolaldehyde-lyase (pyruvate-forming) | 2-Dehydro-3-deoxy-L-pentonate ⇌ Pyruvate + Glycolaldehyde | cytosol | 4.1.2.28 | - | -
rxn05938_c0: pyruvate ferredoxin oxidoreductase | H+ + CO2 + Acetyl-CoA + 2 Reducedferredoxin ⇌ Pyruvate + CoA + 2 Oxidizedferredoxin | cytosol | 1.2.7.1 | - | -